Thiamine metabolism in Saccharomyces cerevisiae S288C
Subsystem of The Consensus Genome-Scale Metabolic Model of Yeast (hongzhonglu/digital_cell_course), a genome-scale metabolic model of Saccharomyces cerevisiae S288C. It holds 8 reactions and 5 genes.

1. 4-amino-5-hydroxymethyl-2-methylpyrimidine synthetase (r_1603)
   5'-phosphoribosyl-5-aminoimidazole => 4-amino-5-hydroxymethyl-2-methylpyrimidine + glycolaldehyde + H+ + phosphate  (cytoplasm)
   Genes: THI5 [YFL058W]
   Note: model.S(601,2491) curated (PR #222)

2. hydroxymethylpyrimidine kinase (ATP) (r_0561), EC 2.7.1.49, 2.7.4.7
   4-amino-5-hydroxymethyl-2-methylpyrimidine + ATP => 4-amino-2-methyl-5-phosphomethylpyrimidine + ADP + H+  (cytoplasm)
   Genes: THI20 [YOL055C] or THI21 [YPL258C] or THI22 [YPR121W]

3. phosphomethylpyrimidine kinase (r_0903), EC 2.7.1.49, 2.7.4.7
   4-amino-2-methyl-5-phosphomethylpyrimidine + ATP => 4-amino-2-methyl-5-diphosphomethylpyrimidine + ADP  (cytoplasm)
   Genes: THI20 [YOL055C] or THI21 [YPL258C] or THI22 [YPR121W]
   Evidence: PMID 10383756

4. thiamine-phosphate diphosphorylase (r_1036), EC 2.5.1.3, 2.7.1.50
   4-amino-2-methyl-5-diphosphomethylpyrimidine + 4-methyl-5-(2-phosphonooxyethyl)thiazole + H+ => diphosphate + TMP  (cytoplasm)
   Genes: THI6 [YPL214C]

5. thiamine-phosphate kinase (r_2069)
   ATP + TMP => ADP + TDP  (cytoplasm)

6. thiaminase (r_2065)
   H2O + thiamine => 4-amino-5-hydroxymethyl-2-methylpyrimidine + 5-(2-hydroxyethyl)-4-methylthiazole + H+  (cytoplasm)

7. thiazole phosphate synthesis (ribose 5-phosphate) (r_2070)
   H+ + L-cysteine + L-glycine + O-acetyl-L-homoserine + ribose-5-phosphate => 4-methyl-5-(2-phosphonooxyethyl)thiazole + acetate + ammonium + carbon dioxide + gamma-aminobutyrate + 3 H2O + pyruvate  (cytoplasm)

8. thiazole phosphate synthesis (xylulose 5-phosphate) (r_2071)
   D-xylulose 5-phosphate + H+ + L-cysteine + L-glycine + O-acetyl-L-homoserine => 4-methyl-5-(2-phosphonooxyethyl)thiazole + acetate + ammonium + carbon dioxide + gamma-aminobutyrate + 3 H2O + pyruvate  (cytoplasm)

Genes: THI20, THI21, THI22, THI6, THI5